Path2Models BMID000000141500: Phosphonate and phosphinate metabolism
Organism: Enterobacter cloacae (strain SCF1)
8 reactions and 14 genes.
The model assigns no subsystems; reactions are grouped by the KEGG pathway of their KEGG reaction, so a group may be only a fragment of its pathway. Arrows are two-way because the pipeline did not curate directions.

1. Phosphonoacetate phosphonohydrolase, EC 3.11.1.2
   H2O + hydrogen phosphonatoacetate(2-) <-> H(+) + acetate + phosphate  (intracellular)
   Genes: Entcl_4065
   KEGG R00318

2. acetyl-CoA:demethylphosphinothricin N-acetyltransferase, EC 2.3.1.-
   H(+) + CoA + N-acetyl demethylphosphinothricin <-> acetyl-CoA(4-) + demethyl-phosphinothricin  (intracellular)
   Genes: Entcl_1568 or Entcl_2369
   KEGG R08871

3. (2-Aminoethyl)phosphonate:pyruvate aminotransferase, EC 2.6.1.37
   (2-aminoethyl)phosphonic acid zwitterion + pyruvate <-> L-alanine zwitterion + phosphonoacetaldehyde  (intracellular)
   Genes: Entcl_0043 or MetaCyc_GH9V_43_MONOMER
   KEGG R04152

4. 2-Phosphonoacetaldehyde phosphonohydrolase, EC 3.11.1.1
   H2O + phosphonoacetaldehyde <-> H(+) + acetaldehyde + phosphate  (intracellular)
   Genes: Entcl_0042 or MetaCyc_GH9V_42_MONOMER
   KEGG R00747

5. RXN0-6732.c, EC 2.7.8.37
   H(+) + methylphosphonate + ATP <-> alpha-D-ribose 1-methylphosphonate 5-triphosphate + adenine  (intracellular)
   Genes: Entcl_4068 or Entcl_4069 or Entcl_4070 or Entcl_4073
   KEGG R10185

6. RXN0-6733.c, EC 3.6.1.63
   2 H(+) + diphosphate(3-) + alpha-D-ribose 1-methylphosphonate 5-phosphate <-> alpha-D-ribose 1-methylphosphonate 5-triphosphate + H2O  (intracellular)
   Genes: Entcl_4074
   KEGG R10186

7. alpha-D-Ribose 1-methylphosphonate 5-phosphate <=> alpha-D-Ribose-1,2-cyclic-phosphate-5-phosphate + Methane, EC 4.7.1.1
   alpha-D-ribose 1-methylphosphonate 5-phosphate <-> kegg_C20440 + methane  (intracellular)
   Genes: Entcl_4071
   KEGG R10204

8. alpha-D-Ribose-1,2-cyclic-phosphate-5-phosphate + H2O <=> D-Ribose 1,5-bisphosphate, EC 3.1.4.55
   kegg_C20440 + H2O <-> alpha-D-ribose 1,5-bisphosphate  (intracellular)
   Genes: Entcl_4077
   KEGG R10205